Cardiolipin Biosynthesis CL(16:1(9Z)/16:0/18:0/22:5(4Z,7Z,10Z,13Z,16Z)) (SMP0209580)

Organism: Homo sapiens
Category: Metabolite Pathway / Metabolic

Reactions among these elements
1. Cytidine triphosphate + PA(16:1(9Z)/16:0) => Pyrophosphate + CDP-DG(16:1(9Z)/16:0); enzyme: Phosphatidate cytidylyltransferase 2 (CDS2)
2. Dihydroxyacetone phosphate + NADH => Glycerol 3-phosphate + NAD; enzyme: Glycerol-3-phosphate dehydrogenase [NAD(+)], cytoplasmic (GPD1)
3. CDP-DG(16:1(9Z)/16:0) + Glycerol 3-phosphate => PGP(16:1(9Z)/16:0) + Cytidine monophosphate; enzyme: CDP-diacylglycerol--glycerol-3-phosphate 3-phosphatidyltransferase, mitochondrial (PGS1)

Proteins
Glycerol-3-phosphate dehydrogenase [NAD(+)], cytoplasmic (GPD1, P21695); 1-Acyl-sn-glycerol-3-phosphate acyltransferase epsilon (AGPAT5, Q9NUQ2); Phosphatidate cytidylyltransferase 2 (CDS2, O95674); CDP-diacylglycerol--glycerol-3-phosphate 3-phosphatidyltransferase, mitochondrial (PGS1, Q32NB8); Phosphatidylglycerophosphatase and protein-tyrosine phosphatase 1 (PTPMT1, Q8WUK0); Cardiolipin synthase (CRLS1, Q9UJA2); Glycerol-3-phosphate acyltransferase

Genes in the diagram
GPAM

Metabolites
CDP-DG(16:1(9Z)/16:0); CDP-DG(18:0/22:5(4Z,7Z,10Z,13Z,16Z)); Coenzyme A; Cytidine monophosphate; Cytidine triphosphate; Dihydroxyacetone phosphate; Glycerol 3-phosphate; Hydrogen Ion; LysoPA(16:1(9Z)/0:0); NAD; NADH; PA(16:1(9Z)/16:0); PG(16:0/16:0); PGP(16:1(9Z)/16:0); Phosphate; Pyrophosphate; Water

Description
Cardiolipin (CL) is an important component of the inner mitochondrial membrane where it constitutes about 20% of the total lipid composition. It is essential for the optimal function of numerous enzymes that are involved in mitochondrial energy metabolism (Wikipedia). Cardiolipin biosynthesis occurs mainly in the mitochondria, but there also exists an alternative synthesis route for CDP-diacylglycerol that takes place in the endoplasmic reticulum. This second route may supplement this pathway. All membrane-localized enzymes are coloured dark green in the image. First, dihydroxyacetone phosphate (or glycerone phosphate) from glycolysis is used by the cytosolic enzyme glycerol-3-phosphate dehydrogenase [NAD(+)] to synthesize sn-glycerol 3-phosphate. Second, the mitochondrial outer membrane enzyme glycerol-3-phosphate acyltransferase esterifies an acyl-group to the sn-1 position of sn-glycerol 3-phosphate to form 1-acyl-sn-glycerol 3-phosphate (lysophosphatidic acid or LPA). Third, the enzyme 1-acyl-sn-glycerol-3-phosphate acyltransferase converts LPA into phosphatidic acid (PA or 1,2-diacyl-sn-glycerol 3-phosphate) by esterifying an acyl-group to the sn-2 position of the glycerol backbone. PA is then transferred to the inner mitochondrial membrane to continue cardiolipin synthesis. Fourth, magnesium-dependent phosphatidate cytidylyltransferase catalyzes the conversion of PA into CDP-diacylglycerol. Fifth, CDP-diacylglycerol--glycerol-3-phosphate 3-phosphatidyltransferase synthesizes phosphatidylglycerophosphate (PGP). Sixth, phosphatidylglycerophosphatase and protein-tyrosine phosphatase dephosphorylates PGP to form phosphatidylglycerol (PG). Last, cardiolipin synthase catalyzes the synthesis of cardiolipin by transferring a phosphatidyl group from a second CDP-diacylglycerol to PG. It requires a divalent metal cation cofactor.

References
PMID 16678169, PMID 21173190, PMID 22409430, PMID 16460752, PMID 24549054, PMID 7772607, PMID 14702039, PMID 17974005